GCA_900200035.1 (dienerlab/2026_strain_course): L-glutamate degradation V (via hydroxyglutarate)
Organism: an organism or community that the file does not name
55 reactions and 23 genes.

1. L-Glutamate:NAD+ oxidoreductase (deaminating), EC 1.4.1.3
   H2O + NAD + L-Glutamate ⇌ H+ + NH3 + NADH + 2-Oxoglutarate  (cytosol)
   Genes: FZTC01000017_1_291 or FZTC01000019_1_119

2. (S)-alpha-hydroxyglutarate dehydrogenase, EC 1.1.1.399
   NAD + (S)-2-Hydroxyglutarate ⇌ H+ + NADH + 2-Oxoglutarate  (cytosol)
   Genes: FZTC01000034_1_71

3. rxn11732, EC 1.1.1.399
   NAD + 2-Hydroxyglutarate ⇌ H+ + NADH + 2-Oxoglutarate  (cytosol)
   Genes: FZTC01000034_1_71

4. KETOGLUTREDUCT-RXN, EC 1.1.1.399
   NAD + (R)-2-Hydroxyglutarate ⇌ H+ + NADH + 2-Oxoglutarate  (cytosol)
   Genes: FZTC01000034_1_71

5. Succinyl-CoA:acetyl-CoA C-acyltransferase, EC 2.3.1.16, 2.3.1.9
   CoA + 3-Oxoadipyl-CoA → Acetyl-CoA + Succinyl-CoA  (cytosol)
   Genes: FZTC01000007_1_82 or FZTC01000019_1_107 or FZTC01000019_1_573 or FZTC01000022_1_259 or FZTC01000023_1_88 or FZTC01000034_1_29

6. Acetyl-CoA:acetyl-CoA C-acetyltransferase, EC 2.3.1.16, 2.3.1.9
   2 Acetyl-CoA ⇌ CoA + Acetoacetyl-CoA  (cytosol)
   Genes: FZTC01000007_1_82 or FZTC01000019_1_107 or FZTC01000019_1_573 or FZTC01000022_1_259 or FZTC01000023_1_88 or FZTC01000034_1_29

7. Acetoacetyl-CoA:acetate CoA-transferase, EC 2.8.3.1, 2.8.3.8
   Acetate + Acetoacetyl-CoA ⇌ Acetyl-CoA + Acetoacetate  (cytosol)
   Genes: FZTC01000021_1_70 or FZTC01000034_1_77

8. acetyl-CoA:propanoyl-CoA 2-C-acetyltransferase, EC 2.3.1.16, 2.3.1.9
   Acetyl-CoA + Propionyl-CoA ⇌ CoA + 2-Methylacetoacetyl-CoA  (cytosol)
   Genes: FZTC01000007_1_82 or FZTC01000019_1_107 or FZTC01000019_1_573 or FZTC01000022_1_259 or FZTC01000023_1_88 or FZTC01000034_1_29

9. Acetyl-CoA:propanoate CoA-transferase, EC 2.8.3.1
   Acetyl-CoA + Propionate ⇌ Acetate + Propionyl-CoA  (cytosol)
   Genes: (FZTC01000019_1_574 and (FZTC01000019_1_575 or FZTC01000034_1_27)) or FZTC01000019_1_551 or FZTC01000045_1_38

10. Butanoyl-CoA:acetate CoA-transferase, EC 2.8.3.1, 2.8.3.8
   Acetate + Butyryl-CoA ⇌ Acetyl-CoA + Butyrate  (cytosol)
   Genes: FZTC01000019_1_574 and (FZTC01000019_1_575 or FZTC01000034_1_27)

11. butanoyl-CoA:acetyl-CoA C-butanoyltransferase, EC 2.3.1.16, 2.3.1.9
   Acetyl-CoA + Butyryl-CoA ⇌ CoA + 3-Oxohexanoyl-CoA  (cytosol)
   Genes: FZTC01000007_1_82 or FZTC01000019_1_107 or FZTC01000019_1_573 or FZTC01000022_1_259 or FZTC01000023_1_88 or FZTC01000034_1_29

12. (S)-Hydroxyhexanoyl-CoA:NAD+ oxidoreductase, EC 1.1.1.35
   NAD + (S)-Hydroxyhexanoyl-CoA ⇌ H+ + NADH + 3-Oxohexanoyl-CoA  (cytosol)
   Genes: FZTC01000007_1_83 or FZTC01000019_1_105 or FZTC01000022_1_258

13. Octanoyl-CoA:acetyl-CoA C-acyltransferase, EC 2.3.1.16, 2.3.1.9
   Acetyl-CoA + Octanoyl-CoA ⇌ CoA + 3-Oxodecanoyl-CoA  (cytosol)
   Genes: FZTC01000007_1_82 or FZTC01000019_1_107 or FZTC01000019_1_573 or FZTC01000022_1_259 or FZTC01000023_1_88 or FZTC01000034_1_29

14. (S)-Hydroxydecanoyl-CoA:NAD+ oxidoreductase, EC 1.1.1.35
   NAD + (S)-Hydroxydecanoyl-CoA ⇌ H+ + NADH + 3-Oxodecanoyl-CoA  (cytosol)
   Genes: FZTC01000007_1_83 or FZTC01000019_1_105 or FZTC01000022_1_258

15. myristoyl-CoA:acetylCoA C-myristoyltransferase, EC 2.3.1.16, 2.3.1.9
   Acetyl-CoA + Myristoyl-CoA ⇌ CoA + 3-Oxopalmitoyl-CoA  (cytosol)
   Genes: FZTC01000007_1_82 or FZTC01000019_1_107 or FZTC01000019_1_573 or FZTC01000022_1_259 or FZTC01000023_1_88 or FZTC01000034_1_29

16. (S)-3-Hydroxyhexadecanoyl-CoA:NAD+ oxidoreductase, EC 1.1.1.35
   NAD + (S)-3-Hydroxyhexadecanoyl-CoA ⇌ H+ + NADH + 3-Oxopalmitoyl-CoA  (cytosol)
   Genes: FZTC01000007_1_83 or FZTC01000019_1_105 or FZTC01000022_1_258

17. Decanoyl-CoA:acetyl-CoA C-acyltransferase, EC 2.3.1.16, 2.3.1.9
   Acetyl-CoA + Decanoyl-CoA ⇌ CoA + 3-Oxododecanoyl-CoA  (cytosol)
   Genes: FZTC01000007_1_82 or FZTC01000019_1_107 or FZTC01000019_1_573 or FZTC01000022_1_259 or FZTC01000023_1_88 or FZTC01000034_1_29

18. (S)-3-Hydroxydodecanoyl-CoA:NAD+ oxidoreductase, EC 1.1.1.35
   NAD + (S)-3-Hydroxydodecanoyl-CoA ⇌ H+ + NADH + 3-Oxododecanoyl-CoA  (cytosol)
   Genes: FZTC01000007_1_83 or FZTC01000019_1_105 or FZTC01000022_1_258

19. Hexanoyl-CoA:acetyl-CoA C-acyltransferase, EC 2.3.1.16, 2.3.1.9
   Acetyl-CoA + Hexanoyl-CoA ⇌ CoA + 3-Oxooctanoyl-CoA  (cytosol)
   Genes: FZTC01000007_1_82 or FZTC01000019_1_107 or FZTC01000019_1_573 or FZTC01000022_1_259 or FZTC01000023_1_88 or FZTC01000034_1_29

20. (S)-Hydroxyoctanoyl-CoA:NAD+ oxidoreductase, EC 1.1.1.35
   NAD + (S)-Hydroxyoctanoyl-CoA ⇌ H+ + NADH + 3-Oxooctanoyl-CoA  (cytosol)
   Genes: FZTC01000007_1_83 or FZTC01000019_1_105 or FZTC01000022_1_258

21. rxn03796, EC 2.3.1.16, 2.3.1.9
   CoA + Benzoyl acetyl-CoA ⇌ H+ + Acetyl-CoA + Benzoyl-CoA  (cytosol)
   Genes: FZTC01000007_1_82 or FZTC01000019_1_107 or FZTC01000019_1_573 or FZTC01000022_1_259 or FZTC01000023_1_88 or FZTC01000034_1_29

22. rxn03798, EC 2.8.3.1
   Acetate + Lactoyl-CoA ⇌ H+ + L-Lactate + Acetyl-CoA  (cytosol)
   Genes: (FZTC01000019_1_574 and (FZTC01000019_1_575 or FZTC01000034_1_27)) or FZTC01000019_1_551 or FZTC01000045_1_38

23. Acyl-CoA:acetyl-CoA C-acyltransferase, EC 2.3.1.16, 2.3.1.9
   Acetyl-CoA + Acyl-CoA ⇌ CoA + 3-Oxoacyl-CoA  (cytosol)
   Genes: FZTC01000007_1_82 or FZTC01000019_1_107 or FZTC01000019_1_573 or FZTC01000022_1_259 or FZTC01000023_1_88 or FZTC01000034_1_29

24. (3S)-3-Hydroxyacyl-CoA:NAD+ oxidoreductase, EC 1.1.1.35
   NAD + (S)-3-Hydroxyacyl-CoA ⇌ H+ + NADH + 3-Oxoacyl-CoA  (cytosol)
   Genes: FZTC01000007_1_83 or FZTC01000019_1_105 or FZTC01000022_1_258

25. Lauroyl-CoA:acetyl-CoA C-acyltransferase, EC 2.3.1.16, 2.3.1.9
   Acetyl-CoA + Lauroyl-CoA ⇌ CoA + 3-Oxotetradecanoyl-CoA  (cytosol)
   Genes: FZTC01000007_1_82 or FZTC01000019_1_107 or FZTC01000019_1_573 or FZTC01000022_1_259 or FZTC01000023_1_88 or FZTC01000034_1_29

26. (S)-3-Hydroxytetradecanoyl-CoA:NAD+ oxidoreductase, EC 1.1.1.35
   H+ + NADH + 3-Oxotetradecanoyl-CoA → NAD + (S)-3-Hydroxytetradecanoyl-CoA  (cytosol)
   Genes: FZTC01000007_1_83 or FZTC01000019_1_105 or FZTC01000022_1_258

27. 3-hydroxy-5-oxohexanoyl-CoA:acetate CoA-transferase, EC 2.8.3.1, 2.8.3.8
   H+ + Acetyl-CoA + 3-Hydroxy-5-oxohexanoate ⇌ Acetate + 3-Hydroxy-5-oxohexanoyl-CoA  (cytosol)
   Genes: FZTC01000019_1_574 and (FZTC01000019_1_575 or FZTC01000034_1_27)

28. Acyl-CoA:acetate CoA-transferase, EC 2.8.3.1, 2.8.3.8
   Acetate + Acyl-CoA → H+ + Acetyl-CoA + Alkanate  (cytosol)
   Genes: FZTC01000019_1_574 and (FZTC01000019_1_575 or FZTC01000034_1_27)

29. rxn07681, EC 2.3.1.16, 2.3.1.9
   Acetyl-CoA + OPC6-CoA ⇌ CoA + 3-Oxo-OPC8-CoA  (cytosol)
   Genes: FZTC01000007_1_82 or FZTC01000019_1_107 or FZTC01000019_1_573 or FZTC01000022_1_259 or FZTC01000023_1_88 or FZTC01000034_1_29

30. rxn07680, EC 1.1.1.35
   NAD + 3-Hydroxy-OPC8-CoA ⇌ H+ + NADH + 3-Oxo-OPC8-CoA  (cytosol)
   Genes: FZTC01000007_1_83 or FZTC01000019_1_105 or FZTC01000022_1_258

31. rxn07685, EC 2.3.1.16, 2.3.1.9
   Acetyl-CoA + OPC4-CoA ⇌ CoA + 3-Oxo-OPC6-CoA  (cytosol)
   Genes: FZTC01000007_1_82 or FZTC01000019_1_107 or FZTC01000019_1_573 or FZTC01000022_1_259 or FZTC01000023_1_88 or FZTC01000034_1_29

32. rxn07684, EC 1.1.1.35
   NAD + 3-Hydroxy-OPC6-CoA ⇌ H+ + NADH + 3-Oxo-OPC6-CoA  (cytosol)
   Genes: FZTC01000007_1_83 or FZTC01000019_1_105 or FZTC01000022_1_258

33. rxn07689, EC 2.3.1.16, 2.3.1.9
   Acetyl-CoA + (+)-7-Isojasmonic acid CoA ⇌ CoA + 3-Oxo-OPC4-CoA  (cytosol)
   Genes: FZTC01000007_1_82 or FZTC01000019_1_107 or FZTC01000019_1_573 or FZTC01000022_1_259 or FZTC01000023_1_88 or FZTC01000034_1_29

34. rxn07688, EC 1.1.1.35
   NAD + 3-Hydroxy-OPC4-CoA ⇌ H+ + NADH + 3-Oxo-OPC4-CoA  (cytosol)
   Genes: FZTC01000007_1_83 or FZTC01000019_1_105 or FZTC01000022_1_258

35. rxn07727, EC 2.3.1.16, 2.3.1.9
   Acetyl-CoA + (4Z,7Z,10Z,13Z,16Z,19Z)-Docosahexaenoyl-CoA ⇌ CoA + (6Z,9Z,12Z,15Z,18Z,21Z)-3-Oxotetracosahexa-6,9,12,15,18,21-enoyl-CoA  (cytosol)
   Genes: FZTC01000007_1_82 or FZTC01000019_1_107 or FZTC01000019_1_573 or FZTC01000022_1_259 or FZTC01000023_1_88 or FZTC01000034_1_29

36. rxn07743, EC 2.3.1.16, 2.3.1.9
   Acetyl-CoA + (4Z,7Z,10Z,13Z,16Z)-Docosapentaenoyl-CoA ⇌ CoA + (6Z,9Z,12Z,15Z,18Z)-3-Oxotetracosapenta-6,9,12,15,18-enoyl-CoA  (cytosol)
   Genes: FZTC01000007_1_82 or FZTC01000019_1_107 or FZTC01000019_1_573 or FZTC01000022_1_259 or FZTC01000023_1_88 or FZTC01000034_1_29

37. 7-methyl-3-oxo-6-octenoyl-CoA:acetyl-CoA C-acyltransferase, EC 2.3.1.16, 2.3.1.9
   CoA + 7-Methyl-3-oxo-6-octenoyl-CoA ⇌ Acetyl-CoA + 5-Methylhex-4-enoyl-CoA  (cytosol)
   Genes: FZTC01000007_1_82 or FZTC01000019_1_107 or FZTC01000019_1_573 or FZTC01000022_1_259 or FZTC01000023_1_88 or FZTC01000034_1_29

38. 3-methylcrotonyl-CoA:acetyl-CoA C-acyltransferase, EC 2.3.1.16, 2.3.1.9
   CoA + 5-Methyl-3-oxo-4-hexenoyl-CoA ⇌ H+ + Acetyl-CoA + Dimethylacryloyl-CoA  (cytosol)
   Genes: FZTC01000007_1_82 or FZTC01000019_1_107 or FZTC01000019_1_573 or FZTC01000022_1_259 or FZTC01000023_1_88 or FZTC01000034_1_29

39. Acetyl-CoA:hexanoate-CoA transferase, EC 2.8.3.1, 2.8.3.8
   Acetyl-CoA + Hexanoate ⇌ Acetate + Hexanoyl-CoA  (cytosol)
   Genes: FZTC01000019_1_574 and (FZTC01000019_1_575 or FZTC01000034_1_27)

40. lactoyl-CoA:propanoate CoA-transferase, EC 2.8.3.1
   Propionate + Lactoyl-CoA ⇌ H+ + L-Lactate + Propionyl-CoA  (cytosol)
   Genes: (FZTC01000019_1_574 and (FZTC01000019_1_575 or FZTC01000034_1_27)) or FZTC01000019_1_551 or FZTC01000045_1_38

41. (S)-3-Hydroxybutanoyl-CoA:NAD+ oxidoreductase, EC 1.1.1.35
   NAD + (S)-3-Hydroxybutyryl-CoA ⇌ H+ + NADH + Acetoacetyl-CoA  (cytosol)
   Genes: FZTC01000007_1_83 or FZTC01000019_1_105 or FZTC01000022_1_258

42. (S)-3-Hydroxybutanoyl-CoA hydro-lyase, EC 4.2.1.55
   (S)-3-Hydroxybutyryl-CoA ⇌ H2O + Crotonyl-CoA  (cytosol)
   Genes: FZTC01000019_1_97

43. (3R)-3-Hydroxybutanoyl-CoA hydro-lyase, EC 4.2.1.55
   (R)-3-Hydroxybutanoyl-CoA ⇌ H2O + Crotonyl-CoA  (cytosol)
   Genes: FZTC01000019_1_97

44. rxn03874, EC 4.2.1.55
   H2O + H+ + Crotonyl-CoA ⇌ 3-Hydroxybutanoyl-CoA  (cytosol)
   Genes: FZTC01000019_1_97

45. 3alpha,7alpha,24-trihydroxy-5beta-cholestanoyl-CoA:NAD+ oxidoreductase, EC 1.1.1.35
   NAD + 3alpha,7alpha,24-Trihydroxy-5beta-cholestanoyl-CoA ⇌ H+ + NADH + 3alpha,7alpha-Dihydroxy-5beta-24-oxocholestanoyl-CoA  (cytosol)
   Genes: FZTC01000007_1_83 or FZTC01000019_1_105 or FZTC01000022_1_258

46. acetyl-CoA C-acyltransferase, putative / 3-ketoacyl-CoA thiolase, putative, EC 2.3.1.16, 2.3.1.9
   CoA + 3alpha,7alpha-Dihydroxy-5beta-24-oxocholestanoyl-CoA → Propionyl-CoA + Chenodeoxyglycocholoyl-CoA  (cytosol)
   Genes: FZTC01000007_1_82 or FZTC01000019_1_107 or FZTC01000019_1_573 or FZTC01000022_1_259 or FZTC01000023_1_88 or FZTC01000034_1_29

47. 3alpha,7alpha,12alpha,24-tetrahydroxy-5beta-cholestanoyl-CoA:NAD+ oxidoreductase, EC 1.1.1.35
   NAD + 3alpha,7alpha,12alpha,24-Tetrahydroxy-5beta-cholestanoyl-CoA ⇌ H+ + NADH + 3alpha,7alpha,12alpha-Trihydroxy-5beta-24-oxocholestanoyl-CoA  (cytosol)
   Genes: FZTC01000007_1_83 or FZTC01000019_1_105 or FZTC01000022_1_258

48. 3alpha,7alpha,12alpha,24-tetrahydroxy-5beta-cholestanoyl-CoA:NAD+ oxidoreductase, EC 1.1.1.35
   NAD + (24R,25R)-3alpha,7alpha,12alpha,24-Tetrahydroxy-5beta-cholestan-26- oyl-CoA ⇌ H+ + NADH + 3alpha,7alpha,12alpha-Trihydroxy-5beta-24-oxocholestanoyl-CoA  (cytosol)
   Genes: FZTC01000007_1_83 or FZTC01000019_1_105 or FZTC01000022_1_258

49. (3S)-3-Hydroxyacyl-CoA:NAD+ oxidoreductase, EC 1.1.1.35
   NAD + (Hydroxymethylphenyl)succinyl-CoA ⇌ H+ + NADH + Benzoylsuccinyl-CoA  (cytosol)
   Genes: FZTC01000007_1_83 or FZTC01000019_1_105 or FZTC01000022_1_258

50. (S)-3-hydroxyacyl-CoA:NAD+ oxidoreductase, EC 1.1.1.35
   H+ + NADH + 3-Oxoadipyl-CoA → NAD + (3S)-3-Hydroxyadipyl-CoA  (cytosol)
   Genes: FZTC01000007_1_83 or FZTC01000019_1_105 or FZTC01000022_1_258

51. 3-hydroxy-5-methylhex-4-enoyl-CoA:NAD+ oxidoreductase, EC 1.1.1.35
   NAD + 3-Hydroxy-5-methylhex-4-enoyl-CoA ⇌ H+ + NADH + 5-Methyl-3-oxo-4-hexenoyl-CoA  (cytosol)
   Genes: FZTC01000007_1_83 or FZTC01000019_1_105 or FZTC01000022_1_258

52. 3-hydroxyacyl-CoA dehydrogenase (3-oxooctadecanoyl-CoA), EC 1.1.1.35
   NAD + (S)-3-Hydroxyoctadecanoyl-CoA → H+ + NADH + 3-Oxostearoyl-CoA  (cytosol)
   Genes: FZTC01000007_1_83 or FZTC01000019_1_105 or FZTC01000022_1_258

53. 3-ketoacyl-CoA thiolase, EC 2.3.1.16, 2.3.1.9
   CoA + 3-Oxostearoyl-CoA → H+ + Acetyl-CoA + Palmitoyl-CoA  (cytosol)
   Genes: FZTC01000007_1_82 or FZTC01000019_1_107 or FZTC01000019_1_573 or FZTC01000022_1_259 or FZTC01000023_1_88 or FZTC01000034_1_29

54. phenazine-1-carboxylic acid synthesis, step 2, EC 1.1.1.399
   H2O + 2-amino-2-deoxyisochorismic acid → H+ + Pyruvate + trans-2,3-dihydro-3-hydroxyanthranilic acid  (cytosol)
   Genes: FZTC01000015_1_542 or FZTC01000019_1_441 or FZTC01000034_1_71 or FZTC01000052_1_60

55. 3-Hydroxy-2-methylpropanoate:NAD+ oxidoreductase, EC 1.1.1.35
   NAD + (2R)-3-hydroxy-2-methylpropanoate ⇌ H+ + NADH + (2S)-2-methyl-3-oxopropanoate  (cytosol)
   Genes: FZTC01000007_1_83 or FZTC01000019_1_105 or FZTC01000022_1_258